Thiamine metabolism in Latilactobacillus curvatus JCM 1096 = DSM 20019
Subsystem of Lactobacillus curvatus JCM 1096 = DSM 20019 (Tjmoutinho/Lactobacillus), a genome-scale metabolic model of Latilactobacillus curvatus JCM 1096 = DSM 20019. It holds 7 reactions and 8 genes.
The model file names no subsystems; reactions are grouped by the subsystem or pathway that their identifiers have in BiGG, VMH, KEGG or MetaCyc, so a group may be only a fragment of its pathway.

1. ATP:thiamine diphosphotransferase, EC 2.7.6.2
   ATP + Thiamin ⇌ AMP + TPP + H+  (cytosol)
   Genes: 1293592_._4_._peg_._276

2. ATP:thiamin-phosphate phosphotransferase, EC 2.7.4.16
   ATP + H+ + Thiamine phosphate ⇌ ADP + TPP  (cytosol)
   Genes: 1293592_._4_._peg_._2058 or 1293592_._4_._peg_._2059

3. Thiamin hydrolase, EC 3.5.99.2
   H2O + Thiamin → H+ + Toxopyrimidine + 4-Methyl-5--2-hydroxyethyl-thiazole  (cytosol)
   Genes: 1293592_._4_._peg_._2302

4. ATP:4-amino-5-hydroxymethyl-2-methylpyrimidine 5-phosphotransferase, EC 2.7.1.49
   ATP + Toxopyrimidine ⇌ ADP + H+ + 4-Amino-5-phosphomethyl-2-methylpyrimidine  (cytosol)
   Genes: 1293592_._4_._peg_._2114 or 1293592_._4_._peg_._385

5. ATP:4-amino-2-methyl-5-phosphomethylpyrimidine phosphotransferase, EC 2.7.4.7
   ATP + H+ + 4-Amino-5-phosphomethyl-2-methylpyrimidine ⇌ ADP + 4-Amino-2-methyl-5-diphosphomethylpyrimidine  (cytosol)
   Genes: 1293592_._4_._peg_._2114 or 1293592_._4_._peg_._385

6. 2-methyl-4-amino-5-hydroxymethylpyrimidine-diphosphate:4-methyl-5-(2-phosphoethyl)-thiazole 2-methyl-4-aminopyridine-5-methenyltransferase, EC 2.5.1.3
   4-Methyl-5--2-phosphoethyl-thiazole + 4-Amino-2-methyl-5-diphosphomethylpyrimidine ⇌ PPi + Thiamine phosphate  (cytosol)
   Genes: 1293592_._4_._peg_._383

7. ATP:4-methyl-5-(2-hydroxyethyl)-thiazole 2-phosphotransferase, EC 2.7.1.50
   ATP + 4-Methyl-5--2-hydroxyethyl-thiazole ⇌ ADP + H+ + 4-Methyl-5--2-phosphoethyl-thiazole  (cytosol)
   Genes: 1293592_._4_._peg_._386